De Novo Triacylglycerol Biosynthesis TG(i-20:0/17:0/19:0) (SMP0107404, PW108445)

Organism: Rattus norvegicus
Category: Metabolite Pathway / Metabolic

Summary:
A triglyceride (TG, triacylglycerol, TAG, or triacylglyceride) is an ester derived from glycerol and three fatty acids. Triglycerides are the main constituents of body fat in humans and other animals, as well as vegetable fat. They are also present in the blood to enable the bidirectional transference of adipose fat and blood glucose from the liver, and are a major component of human skin oils (Wikipedia). De novo biosynthesis of triglycerides is also known as the phosphatidic acid pathway, and it is mainly associated with the liver and adipose tissue. All membrane-localized enzymes are coloured dark green in the image. First, dihydroxyacetone phosphate (or glycerone phosphate) from glycolysis is used by the cytosolic enzyme glycerol-3-phosphate dehydrogenase [NAD(+)] to synthesize sn-glycerol 3-phosphate. Second, the mitochondrial outer membrane enzyme glycerol-3-phosphate acyltransferase esterifies an acyl-group to the sn-1 position of sn-glycerol 3-phosphate to form 1-acyl-sn-glycerol 3-phosphate (lysophosphatidic acid or LPA). The next three steps are localized to the endoplasmic reticulum membrane. The enzyme 1-acyl-sn-glycerol-3-phosphate acyltransferase converts LPA into phosphatidic acid (1,2-diacyl-sn-glycerol 3-phosphate) by esterifying an acyl-group to the sn-2 position of the glycerol backbone. Next, magnesium-dependent phosphatidate phosphatase catalyzes the conversion of phosphatidic acid into diacylglycerol. Last, the enzyme diacylglycerol O-acyltransferase synthesizes triacylglycerol from diacylglycerol and a fatty acyl-CoA.

Steps:
1. NADH + Dihydroxyacetone phosphate + Hydrogen Ion => NAD + Glycerol 3-phosphate; enzyme: Glycerol-3-phosphate dehydrogenase [NAD(+)], cytoplasmic (Gpd1l)
2. Isoeicosanoyl-CoA + Glycerol 3-phosphate => Coenzyme A + LPA(i-20:0/0:0); enzyme: Glycerol-3-phosphate acyltransferase 2, mitochondrial (Gpat2)
3. Transport: LPA(i-20:0/0:0) [Mitochondrial Outer Membrane] => LPA(i-20:0/0:0) [Endoplasmic Reticulum Membrane]
4. Heptadecanoyl-CoA + LPA(i-20:0/0:0) => Coenzyme A + PA(i-20:0/17:0); enzyme: 1-acylglycerol-3-phosphate O-acyltransferase 1
5. Water + PA(i-20:0/17:0) => DG(i-20:0/17:0/0:0) + Phosphate; enzyme: Lipin 2
6. Nonadecanoyl-CoA + DG(i-20:0/17:0/0:0) => Coenzyme A + TG(i-20:0/17:0/19:0); enzyme: Diacylglycerol O-acyltransferase (Dgat1)

Linked pathways:
Glycolysis via Dihydroxyacetone phosphate

Proteins:
Glycerol-3-phosphate dehydrogenase [NAD(+)] (Gpd1l, D3ZAP9); Glycerol-3-phosphate acyltransferase 2, mitochondrial (Gpat2, D3ZI76); 1-acylglycerol-3-phosphate O-acyltransferase 1; Lipin 2; Diacylglycerol O-acyltransferase 1 (Dgat1, Q9ERM3)

Metabolites:
Coenzyme A; DG(i-20:0/17:0/0:0); Dihydroxyacetone phosphate; Glycerol 3-phosphate; Heptadecanoyl-CoA; Hydrogen Ion; Isoeicosanoyl-CoA; LPA(i-20:0/0:0); NAD; NADH; Nonadecanoyl-CoA; PA(i-20:0/17:0); Phosphate; TG(i-20:0/17:0/19:0); Water

References:
PMID 15057822, PMID 22673903